Phenylobacterium-zucineum (paromita98/RECONSTRUCTION-OF-GENOME-SCALE-METABOLIC-MODEL): MQL6-NADH-OXIDO
Organism: Phenylobacterium zucineum
9 reactions and 2 genes.

1. quinone reductase (rxn05747_c0), EC 7.1.1.2, 1.6.5.3
   H+ + NADH + Menaquinone 7 -> NAD + mql7  (cytosol)
   Genes: NC_011144_1_3121234_3122793 or NC_011144_1_982873_982271

2. NADH:quinone oxidoreductase (rxn07251_c0), EC 1.6.5.2
   H+ + NADH + Chinone -> NAD + Quinol  (cytosol)
   Genes: NC_011144_1_982873_982271

3. quinone reductase (rxn08976_c0), EC 7.1.1.2, 1.6.5.3
   H+ + NADH + 2-Demethylmenaquinone 8 -> NAD + 2-Demethylmenaquinol 8  (cytosol)
   Genes: NC_011144_1_3121234_3122793 or NC_011144_1_982873_982271

4. quinone reductase (rxn08977_c0), EC 1.6.5.2
   H+ + NADPH + Ubiquinone-8 -> NADP + Ubiquinol-8  (cytosol)
   Genes: NC_011144_1_982873_982271

5. quinone reductase (rxn08979_c0), EC 1.6.5.2
   H+ + NADPH + 2-Demethylmenaquinone 8 -> NADP + 2-Demethylmenaquinol 8  (cytosol)
   Genes: NC_011144_1_982873_982271

6. quinone reductase (rxn10995_c0), EC 1.6.5.2
   H+ + NADPH + Menaquinone6 -> NADP + Menaquinol6  (cytosol)
   Genes: NC_011144_1_982873_982271

7. quinone reductase (rxn36796_c0), EC 1.6.5.2
   H+ + NADPH + 2-demethylmenaquinone-6 -> NADP + 2-[(2E,6E,10E,14E,18E)-3,7,11,15,19,23-hexamethyltetracosa-2,6,10,14,18,22-hexaen-1-yl]naphthalene-1,4-diol  (cytosol)
   Genes: NC_011144_1_982873_982271

8. quinone reductase (rxn36797_c0), EC 1.6.5.2
   H+ + NADH + 2-demethylmenaquinone-6 -> NAD + 2-[(2E,6E,10E,14E,18E)-3,7,11,15,19,23-hexamethyltetracosa-2,6,10,14,18,22-hexaen-1-yl]naphthalene-1,4-diol  (cytosol)
   Genes: NC_011144_1_982873_982271

9. quinone reductase (rxn36810_c0), EC 1.6.5.2
   H+ + NADH + Menaquinone6 -> NAD + Menaquinol6  (cytosol)
   Genes: NC_011144_1_982873_982271

Genes: NC_011144_1_3121234_3122793, NC_011144_1_982873_982271